lane122s000601_bin.7.o (franciscozorrilla/soil_auxo), a genome-scale metabolic model of an organism or community that the file does not name: subsystems with one or two reactions
The model file names no subsystems; reactions are grouped by the subsystem or pathway that their identifiers have in BiGG, VMH, KEGG or MetaCyc, so a group may be only a fragment of its pathway.

1 2 Propanediol Catabolism
1. R Propane 1 2 diol dehydratase
   (R)-Propane-1,2-diol -> H2O + Propanal  (cytosol)

Pantothenate and CoA biosynthesis
1. 2-dehydropantoate formaldehyde-lyase (3-methyl-2-oxobutanoate-forming), EC 2.1.2.11, 4.1.2.12
   2-Dehydropantoate <-> 3-Methyl-2-oxobutanoate + Formaldehyde  (cytosol)

Benzoate degradation
1. 3-oxoadipyl-CoA thiolase, EC 2.3.1.16, 2.3.1.174
   CoA + 3-Oxoadipyl-CoA -> Acetyl-CoA + Succinyl-CoA  (cytosol)
   Genes: k141_609979_flag_1_multi_3_0000_len_2733_1

Cofactor and Prosthetic Group Biosynthesis, Thiamine Metabolism
1. 4 hydroxy benzyl alcohol dehydrogenase
   4-Hydroxy-benzyl alcohol + NAD+ <-> 4-Hydroxybenzaldehyde + H+ + NADH  (cytosol)

Transport, ABC system
1. D amino valeric acid transport via ABC system  periplasm
   5-Aminopentanoate [periplasm] + ATP [cytosol] + H2O [cytosol] -> 5-Aminopentanoate [cytosol] + ADP [cytosol] + H+ [cytosol] + Phosphate [cytosol]
2. Pentanesulfonate transport via ABC system  periplasm
   ATP [cytosol] + H2O [cytosol] + Pentanesulfonate [periplasm] -> ADP [cytosol] + H+ [cytosol] + Pentanesulfonate [cytosol] + Phosphate [cytosol]

Alanine, aspartate and glutamate metabolism
1. A4GA
   4-Aminobutanoate + Glyoxylate -> Glycine + Succinic semialdehyde  (cytosol)

Fructose and mannose metabolism
1. A6PAG
   ATP + D-Galactose -> ADP + D-Galactose 6-phosphate + H+  (cytosol)
2. Mannose 1 phosphate guanylyltransferase, EC 2.7.7.13
   GTP + H+ + D-Mannose 1-phosphate -> GDP-D-mannose + Diphosphate  (cytosol)
   Genes: k141_13201_flag_1_multi_2_0000_len_5215_2

Aminosugars metabolism
1. Phosphoacetylglucosamine mutase, EC 5.4.2.3
   N-Acetyl-D-glucosamine 6-phosphate <-> N-Acetyl-D-glucosamine 1-phosphate  (cytosol)

Alternate Carbon, Butanediol Metabolism
1. Acetoin dehydrogenase
   R Acetoin + CoA + NAD+ -> Acetaldehyde + Acetyl-CoA + H+ + NADH  (cytosol)
   Genes: k141_162972_flag_1_multi_2_0000_len_2790_3 and k141_162972_flag_1_multi_2_0000_len_2790_4

Pyruvate Met
1. Acylphosphatase (2), EC 3.6.1.7
   Acetyl phosphate + H2O -> Acetate + H+ + Phosphate  (cytosol)
   Genes: k141_430747_flag_1_multi_1_0000_len_1745_1

Purine synthesis
1. Adenosine kinase
   Adenosine + GTP -> AMP + GDP + H+  (cytosol)

Coenzymes and prosthetic groups
1. 4 amino 5 hydroxymethyl 2 methylpyrimidine synthetase
   5-amino-1-(5-phospho-D-ribosyl)imidazole + H2O -> 4-Amino-5-hydroxymethyl-2-methylpyrimidine + Glycolaldehyde + 0.5 O2 + Phosphate  (cytosol)
   Genes: k141_542201_flag_1_multi_1_0000_len_1633_1

Stickland Reaction
1. D-alanine transaminase, EC 2.6.1.21
   2-Oxoglutarate + D-Alanine <-> D-Glutamate + Pyruvate  (cytosol)
2. SR5
   Glycine betaine + Phosphate + Reduced thioredoxin + H+ -> Acetyl phosphate + H2O + Trimethylamine + Oxidized thioredoxin  (cytosol)

Glycerolipid metabolism
1. Alcohol dehydrogenase  glycerol  NADP, EC 1.1.1.2, 1.1.1.21, 1.1.1.372, 1.1.1.72
   D-Glyceraldehyde + H+ + NADPH <-> Glycerol + NADP+  (cytosol)
   Genes: k141_441456_flag_1_multi_1_0000_len_2504_3 or k141_71415_flag_1_multi_2_0000_len_2431_2
2. D-Glyceraldehyde dehydrogenase, EC 1.2.1.3
   D-Glyceraldehyde + H2O + NAD+ -> (R)-Glycerate + 2 H+ + NADH  (cytosol)
   Genes: k141_622255_flag_1_multi_3_0000_len_6542_3

Redox Metabolism
1. Aldehyde dehydrogenase  formaldehyde  NAD, EC 1.2.1.46
   Formaldehyde + H2O + NAD+ -> Formate + 2 H+ + NADH  (cytosol)
   Genes: k141_138528_flag_1_multi_2_0000_len_2514_4 or k141_622255_flag_1_multi_3_0000_len_6542_3

Lysine degradation
1. ALDH_1
   H2O + (S)-Methylmalonate semialdehyde + NAD+ <-> 2 H+ + Methylmalonate + NADH  (cytosol)

Ubiquinone and other terpenoid-quinone biosynthesis
1. AMMQLT8_2
   2-Demethylmenaquinol 8 + S-Adenosyl-L-methionine -> S-Adenosyl-L-homocysteine + 3 H+ + Menaquinone 8  (cytosol)

Pentose and glucuronate interconversions
1. Arabinose reductase, EC 1.1.1.2, 1.1.1.21
   L-Arabinose + H+ + NADPH -> L Arabinitol + NADP+  (cytosol)
   Genes: k141_441456_flag_1_multi_1_0000_len_2504_3

Alternate Carbon and Nitrogen source, Nucleotide Metabolism
1. Beta ureidopropionase
   3-Ureidoisobutyrate + H2O + 2 H+ -> L-3-Amino-isobutanoate + CO2 + Ammonium  (cytosol)

Pyrimidine metabolism
1. Beta-ureidopropionase, EC 3.5.1.6
   N-Carbamoyl-beta-alanine + H2O + 2 H+ -> Beta-Alanine + CO2 + Ammonium  (cytosol)

ROS Detoxification
1. Catalase, EC 1.11.1.21, 1.11.1.6
   2 Hydrogen peroxide -> 2 H2O + O2  (cytosol)
   Genes: k141_461193_flag_1_multi_3_0000_len_2382_2

Cell Envelope Biosynthesis, Cellulose Metabolism
1. Cellulose synthase  UDP forming
   H2O [cytosol] + 4 UDPglucose [cytosol] -> Cellulose (n=4 repeating units) [periplasm] + 4 H+ [cytosol] + 4 UDP [cytosol]

Nucleotides
1. Adenylate kinase
   CMP + CTP <-> 2 CDP  (cytosol)

Secondary transporters
1. 2-dehydro-3-deoxy-D-gluconate transport via proton symport, reversible
   2-Dehydro-3-deoxy-D-gluconate [extracellular space] + H+ [extracellular space] -> 2-Dehydro-3-deoxy-D-gluconate [cytosol] + H+ [cytosol]

Phenylacetyl-CoA pathway
1. 1,2-Dihydroxy-1,2-dihydrophenylacetyl-CoA Hydratase/Isomerase/Ketothiolase complex
   1,2-Dihydroxy-1,2-dihydrophenylacetyl-CoA + CoA + 2 H2O -> (3S)-3-Hydroxyadipyl-CoA + Acetyl-CoA + Hydrogen + H+  (cytosol)
   Genes: k141_36691_flag_1_multi_1_0000_len_2462_2 and k141_609979_flag_1_multi_3_0000_len_2733_1
2. 3-hydroxyadipyl-CoA dehydrogenase
   (3S)-3-Hydroxyadipyl-CoA -> Hydrogen + 3-Oxoadipyl-CoA  (cytosol)
   Genes: k141_167194_flag_1_multi_3_0000_len_2223_2

Alternate Carbon and Nitrogen source, D Amino acids Metabolism
1. Methionine racemase
   L-Methionine <-> D-Methionine  (cytosol)

Alternate Carbon and Nitrogen source, Amines and Polyamines Metabolism
1. Glycine betaine demethylase
   Glycine betaine + H2O + O2 -> N,N-Dimethylglycine + Formaldehyde + Hydrogen peroxide  (cytosol)
2. Dimethylglycine dehydrogenase
   N,N-Dimethylglycine + H2O + NAD+ <-> Formaldehyde + H+ + NADH + Sarcosine  (cytosol)

Methane metabolism
1. Formate dehydrogenase, EC 1.2.1.2
   Formate + NAD+ -> CO2 + NADH  (cytosol)
   Genes: k141_229244_flag_1_multi_2_0000_len_3626_2

Iron uptake and metabolism
1. Ferripyoverdine complex formation  P putida KT2440 specific
   Iron (Fe3+) + Pyoverdine P putida specific <-> Ferrypyoverdine P putida KT2440 specific  (extracellular space)
   Genes: none (spontaneous)

One carbon pool by folate
1. Glycine cleavage complex, EC 2.1.2.10
   S Aminomethyldihydrolipoylprotein CH6NS2X + 5,6,7,8-Tetrahydrofolate -> Dihydrolipolprotein H2S2X + 5,10-Methylenetetrahydrofolate + Ammonium  (cytosol)

Membrane Metabolism
1. GGLUCT2
   5 L Glutamyl L alanine -> 5-Oxoproline + L-Alanine  (cytosol)

Glutamate metabolism
1. Glutamate dehydrogenase (NADP), EC 1.4.1.13, 1.4.1.3, 1.4.1.4
   L-Glutamate + H2O + NADP+ <-> 2-Oxoglutarate + H+ + NADPH + Ammonium  (cytosol)
   Genes: k141_589864_flag_1_multi_2_0000_len_1552_1

Glyoxylate and dicarboxylate metabolism
1. Glycine oxidase, EC 1.4.3.19, 1.4.3.3
   Glycine + H2O + O2 -> Glyoxylate + Hydrogen peroxide + Ammonium  (cytosol)
   Genes: k141_250410_flag_1_multi_2_0000_len_2225_2
2. Glyoxylate oxidase
   Glyoxylate + H2O + NAD+ -> 2 H+ + NADH + Oxalate  (cytosol)
   Genes: k141_622255_flag_1_multi_3_0000_len_6542_3

Cholesterol metabolism
1. Hydroxymethylglutaryl CoA synthase, EC 2.3.3.10
   Acetoacetyl-CoA + Acetyl-CoA + H2O -> CoA + H+ + Hydroxymethylglutaryl CoA  (cytosol)

Terpenoid backbone biosynthesis
1. Hydroxymethylglutaryl-CoA lyase, EC 4.1.3.4
   Hydroxymethylglutaryl CoA -> Acetoacetate + Acetyl-CoA  (cytosol)
   Genes: k141_539366_flag_1_multi_2_0000_len_3396_3

Aromatic Compounds Degradation, Toluene Pathway
1. 2 hydroxymuconic semi aldehyde, EC 3.7.1.9
   2-Hydroxymuconate semialdehyde + H2O -> Formate + 2 H+ + 2-Oxopent-4-enoate  (cytosol)

Fatty acid elongation
1. B-ketoacyl synthetase (palmitate, n-C16:0), EC 2.3.1.41, 2.3.1.85
   Acetyl-CoA + 20 H+ + 7 Malonyl CoA + 14 NADPH -> 7 CO2 + 8 CoA + 6 H2O + Hexadecanoate (n-C16:0) + 14 NADP+  (cytosol)
   Genes: k141_331529_flag_1_multi_3_0000_len_5381_3

Channel-type facilitator
1. Potassium transport out via proton antiport
   H+ [extracellular space] + Potassium [cytosol] -> H+ [cytosol] + Potassium [extracellular space]
   Genes: k141_125525_flag_1_multi_2_0000_len_1643_1 or k141_99637_flag_1_multi_3_0000_len_2004_2

Laminarine Metabolism
1. Laminaribiase
   H2O + Laminaribiose -> 2 D-Glucose  (cytosol)

Polyprenyl Metabolism
1. 2C-methyl-D-erythritol 2,4 cyclodiphosphate dehydratase
   2-C-methyl-D-erythritol 2,4-cyclodiphosphate + H+ -> 1-hydroxy-2-methyl-2-(E)-butenyl 4-diphosphate + H2O  (cytosol)

Nicotinate and nicotinamide metabolism
1. NAPRTase (rev), EC 2.4.2.11
   H+ + Nicotinate + 5-Phospho-alpha-D-ribose 1-diphosphate <-> Nicotinate D-ribonucleotide + Diphosphate  (cytosol)

Purine metabolism
1. Nucleoside diphosphate kinase  ATPIDP, EC 2.7.4.6
   ATP + IDP <-> ADP + ITP  (cytosol)
   Genes: k141_666446_flag_1_multi_2_0000_len_2599_1

Other
1. Ammomnium proton dissociation
   H+ + Ammonia <-> Ammonium  (cytosol)
   Genes: none (spontaneous)

Biomass and maintenance functions
1. Nucleoside-triphosphatase (ATP), EC 3.6.1.15, 3.6.1.3, 3.6.1.5, 3.6.1.8, 3.6.3.1, 3.6.3.10, 3.6.3.11, 3.6.3.12, 3.6.3.14, 3.6.3.15, 3.6.3.16, 3.6.3.17, 3.6.3.18, 3.6.3.19, 3.6.3.2, 3.6.3.20, 3.6.3.21, 3.6.3.22, 3.6.3.23, 3.6.3.24, 3.6.3.25, 3.6.3.26, 3.6.3.27, 3.6.3.28, 3.6.3.29, 3.6.3.3, 3.6.3.30, 3.6.3.31, 3.6.3.32, 3.6.3.33, 3.6.3.34, 3.6.3.35, 3.6.3.36, 3.6.3.37, 3.6.3.38, 3.6.3.39, 3.6.3.4, 3.6.3.40, 3.6.3.41, 3.6.3.42, 3.6.3.43, 3.6.3.44, 3.6.3.46, 3.6.3.47, 3.6.3.48, 3.6.3.49, 3.6.3.5, 3.6.3.50, 3.6.3.51, 3.6.3.52, 3.6.3.53, 3.6.3.54, 3.6.3.6, 3.6.3.7, 3.6.3.8, 3.6.3.9, 3.6.4.1, 3.6.4.10, 3.6.4.11, 3.6.4.12, 3.6.4.13, 3.6.4.2, 3.6.4.3, 3.6.4.4, 3.6.4.5, 3.6.4.6, 3.6.4.7, 3.6.4.8, 3.6.4.9
   ATP + H2O -> ADP + H+ + Phosphate  (cytosol)
   Genes: k141_599671_flag_1_multi_2_0000_len_6412_5
2. ATP maintenance requirement, EC 3.6.1.15, 3.6.1.3, 3.6.1.5
   ATP + H2O -> ADP + H+ + Phosphate  (cytosol)

Glutathione metabolism
1. 5-Oxoproline amidohydrolase (ATP-hydrolysing) (ir), EC 3.5.2.9
   5-Oxoproline + ATP + 2 H2O -> ADP + L-Glutamate + H+ + Phosphate  (cytosol)
   Genes: k141_269112_flag_1_multi_3_0000_len_2038_1

TCA cycle
1. Pyruvate carboxylase, EC 6.4.1.1
   ATP + Bicarbonate + Pyruvate -> ADP + H+ + Oxaloacetate + Phosphate  (cytosol)
   Genes: k141_599671_flag_1_multi_2_0000_len_6412_3

Phenylalanine metabolism
1. Phenylacetyl-CoA oxygenase/reductase
   Hydrogen + O2 + Phenylacetyl-CoA -> 1,2-Dihydroxy-1,2-dihydrophenylacetyl-CoA  (cytosol)
   Genes: k141_302056_flag_1_multi_2_0000_len_3069_2 and k141_302056_flag_1_multi_2_0000_len_3069_3 and k141_302056_flag_1_multi_2_0000_len_3069_4 and k141_71415_flag_1_multi_2_0000_len_2431_3

Aromatic Compounds Degradation, Homogentisate pathway
1. L Phenylalanine tetrahydrobiopterinoxygen oxidoreductase  Tetrahydromonapterin
   O2 + L-Phenylalanine + Tetrahydromonapterin -> Dihydromonapterin + H2O + L-Tyrosine  (cytosol)

NAD Metabolism
1. Purine nucleoside phosphorylase, EC 2.4.2.1
   Phosphate + N Ribosylnicotinamide <-> H+ + Nicotinamide + Alpha-D-Ribose 1-phosphate  (cytosol)
   Genes: k141_13201_flag_1_multi_2_0000_len_5215_4
2. Nicotinate-mononucleotide adenylyltransferase, EC 6.3.5.1
   ATP + Deamino-NAD+ + L-Glutamine + H2O -> AMP + L-Glutamate + H+ + NAD+ + Diphosphate  (cytosol)

Inorganic polyphosphates metabolism
1. Polyphosphate utilization  GDP dependent
   47 GDP + Polyphosphate 50 -> 47 GTP + Inorganic triphosphate  (cytosol)
2. Polyphosphate kinase  PolyP synthesis
   47 ATP + Inorganic triphosphate <-> 47 ADP + Polyphosphate 50  (cytosol)

Purine metabolism (De novo)
1. Phosphoribosylamine---glycine ligase, EC 6.3.4.13
   ATP + Glycine + 5-Phospho-beta-D-ribosylamine <-> ADP + N1-(5-Phospho-D-ribosyl)glycinamide + H+ + Phosphate  (cytosol)

Translation
1. Pseudouridylate synthase
   Alpha-D-Ribose 5-phosphate + Uracil -> H2O + Pseudouridine 5 phosphate  (cytosol)
   Genes: k141_467979_flag_1_multi_3_0000_len_2528_3

Vitamin B6 metabolism
1. Pyridoxine:NADP+ 4-oxidoreductase, EC 1.1.1.65
   H+ + NADPH + Pyridoxal -> NADP+ + Pyridoxine  (cytosol)

Raffinose Metabolism
1. Raffinose hydrolyzing enzyme, EC 3.2.1.26
   H2O + Raffinose -> D-Fructose + Melibiose  (cytosol)

Oxidoreduction of electron transfer metabolites
1. Succinyl-coA reductase (NADPH), EC 1.2.1.76
   H+ + NADPH + Succinyl-CoA <-> CoA + NADP+ + Succinic semialdehyde  (cytosol)
   Genes: k141_19625_flag_1_multi_1_0000_len_2101_1

MAL transport
1. SUCMALt
   L-Malate [cytosol] + Succinate [extracellular space] <-> L-Malate [extracellular space] + Succinate [cytosol]

Thiamine metabolism
1. Thiamin phosphatase, EC 3.1.3.2
   H2O + Thiamin monophosphate -> Phosphate + Thiamin  (cytosol)
2. Thiaminase, EC 3.5.99.2
   H2O + Thiamin -> 4-Amino-5-hydroxymethyl-2-methylpyrimidine + 4-Methyl-5-(2-hydroxyethyl)-thiazole + H+  (cytosol)

Nucleotide interconversion
1. TMDSf, EC 2.1.1.45
   DUMP + Reduced FMN + 5,10-Methylenetetrahydrofolate -> DTMP + FMN C17H19N4O9P + 5,6,7,8-Tetrahydrofolate  (cytosol)

Tryptophan metabolism
1. Tryptophan transaminase, EC 2.6.1.27
   2-Oxoglutarate + L-Tryptophan <-> L-Glutamate + Indolepyruvate  (cytosol)
   Genes: k141_31316_flag_1_multi_2_0000_len_2155_2

Amino sugar and nucleotide sugar metabolism
1. UAGHD
   H+ + NADH + UDP-N-acetyl-3-O-(1-carboxyvinyl)-D-glucosamine -> NAD+ + UDP-N-acetylmuramate  (cytosol)

Xylan Metabolism
1. Xylanase (endo-acting) (extracellular)
   H2O + Xylan (8 backbone units, 2 glcur side chain) -> 2 Xylan (4 backbone units, 1 glcur side chain)  (extracellular space)
   Genes: k141_2097_flag_1_multi_3_0000_len_2436_1